filtered-Reactions.tbl (DriesClose/Validation-PaRMMoSaHN): seleno-amino acid detoxification and volatilization III
Organism: an organism or community that the file does not name
4 reactions and 3 genes.

- H2O + L-Methionine -> NH3 + MTTL + 2-Oxobutyrate in the cytosol. L-methionine methanethiol-lyase (deaminating;2-oxobutanoate-forming) (EC 4.4.1.11), encoded by EABAIN_00305 or EABAIN_04230 or EABAIN_10765. KEGG R00654; MetaNetX MNXR101474.
- H2O + Selenomethionine <-> NH3 + 2-Oxobutyrate + Methaneselenol in the cytosol. Selenomethionine methanethiol-lyase (deaminating) (EC 4.4.1.1, 4.2.1.15), encoded by EABAIN_00305 or EABAIN_04230 or EABAIN_10765. KEGG R04770; MetaNetX MNXR109104.
- L-Methionine <-> MTTL + 2-Aminobut-2-enoate in the cytosol. L-methionine methanethiol-lyase (EC 4.4.1.11), encoded by EABAIN_00305 or EABAIN_04230 or EABAIN_10765. KEGG R08635; MetaNetX MNXR112155.
- H2O + 2-Aminobut-2-enoate -> NH3 + 2-Oxobutyrate in the cytosol. 2-Aminobut-2-enoate aminohydrolase (spontaneous) (EC 4.4.1.1, 4.2.1.15), encoded by EABAIN_00305 or EABAIN_04230 or EABAIN_10765. KEGG R08637; MetaNetX MNXR112157.